One subsystem of Path2Models BMID000000141613, a genome-scale metabolic model of Thermoanaerobacter wiegelii Rt8.B1: 1 reaction and 2 genes.
The model assigns no subsystems; reactions are grouped by the KEGG pathway of their KEGG reaction, so a group may be only a fragment of its pathway. Arrows are two-way because the pipeline did not curate directions.

reaction | equation | compartment | EC | gene rule | PMID
beta-D-Glucosyl-2-coumarinate glucohydrolase | H2O + cis-beta-D-glucosyl-2-hydroxycinnamate <-> cis-2-coumarate + D-glucopyranose | intracellular | 3.2.1.21 | Thewi_0226 or Thewi_0409 | -

Subsystem: Phenylpropanoid biosynthesis